Latilactobacillus_curvatus_ELA204096_testmultiplegenomes (TheMEMOLab/SalmonMicrobialGenomeAtlas_SMGA): Pantothenate and CoA biosynthesis
Organism: Latilactobacillus curvatus
9 reactions and 6 genes.
The model file names no subsystems; reactions are grouped by the subsystem or pathway that their identifiers have in BiGG, VMH, KEGG or MetaCyc, so a group may be only a fragment of its pathway.

reaction | equation | compartment | EC | gene rule | PMID
R_rxn01790: Pantoate NADP plus 2 oxidoreductase | NADP+ + pant_R <-> H+ + NADPH + 2-Dehydropantoate | cytosol | 1.1.1.169 | Latilactobacillus_curvatus_ELA204096__testmultiplegenomes.RAST.CDS.948 | -
R_rxn02128: ATP pantothenate 4 phosphotransferase | ATP + Pantetheine -> ADP + H+ + Pantetheine 4'-phosphate | cytosol | 2.7.1.33, 2.7.1.34 | Latilactobacillus_curvatus_ELA204096__testmultiplegenomes.RAST.CDS.1854 | -
R_rxn02175: ATP pantetheine 4 phosphate adenylyltransferase | ATP + Pantetheine 4'-phosphate -> Diphosphate + Dephospho-CoA | cytosol | 2.7.7.3 | Latilactobacillus_curvatus_ELA204096__testmultiplegenomes.RAST.CDS.824 | -
R_rxn00100: ATP dephospho CoA 3 phosphotransferase | ATP + Dephospho-CoA -> ADP + H+ + CoA | cytosol | 2.7.1.24 | Latilactobacillus_curvatus_ELA204096__testmultiplegenomes.RAST.CDS.134 | -
R_rxn06023: CoA apo acyl carrier protein pantetheinephosphotransferase | CoA + Apoprotein <-> Adenosine 3',5'-bisphosphate + ACP | cytosol | 2.7.8.-, 2.7.8.7 | Latilactobacillus_curvatus_ELA204096__testmultiplegenomes.RAST.CDS.1415 | -
R_rxn12510: ATP pantothenate 4 phosphotransferase | ATP + pnto_R -> ADP + H+ + D-4'-Phosphopantothenate | cytosol | 2.7.1.33 | Latilactobacillus_curvatus_ELA204096__testmultiplegenomes.RAST.CDS.1854 | -
R_rxn09177: 4 Phosphopantothenate L cysteine ligase | CTP + L-Cysteine + D-4'-Phosphopantothenate -> 2 H+ + Diphosphate + CMP + N-((R)-4-Phosphopantothenoyl)-L-cysteine | cytosol | 6.3.2.5 | Latilactobacillus_curvatus_ELA204096__testmultiplegenomes.RAST.CDS.1497 | -
R_rxn02341: N R 4 Phosphopantothenoyl L cysteine carboxy lyase | H+ + N-((R)-4-Phosphopantothenoyl)-L-cysteine -> CO2 + Pantetheine 4'-phosphate | cytosol | 4.1.1.36 | Latilactobacillus_curvatus_ELA204096__testmultiplegenomes.RAST.CDS.1497 | -
R_rxn12512: 4 Phosphopantothenate L cysteine ligase | ATP + L-Cysteine + D-4'-Phosphopantothenate -> 2 H+ + Diphosphate + AMP + N-((R)-4-Phosphopantothenoyl)-L-cysteine | cytosol | 6.3.2.5, 6.3.2.51 | Latilactobacillus_curvatus_ELA204096__testmultiplegenomes.RAST.CDS.1497 | -

Genes: Latilactobacillus_curvatus_ELA204096__testmultiplegenomes.RAST.CDS.134, Latilactobacillus_curvatus_ELA204096__testmultiplegenomes.RAST.CDS.948, Latilactobacillus_curvatus_ELA204096__testmultiplegenomes.RAST.CDS.1854, Latilactobacillus_curvatus_ELA204096__testmultiplegenomes.RAST.CDS.824, Latilactobacillus_curvatus_ELA204096__testmultiplegenomes.RAST.CDS.1497, Latilactobacillus_curvatus_ELA204096__testmultiplegenomes.RAST.CDS.1415